One subsystem of Path2Models BMID000000142095, a genome-scale metabolic model of Lactobacillus helveticus R0052: 5 reactions and 3 genes.
The model assigns no subsystems; reactions are grouped by the KEGG pathway of their KEGG reaction, so a group may be only a fragment of its pathway. Arrows are two-way because the pipeline did not curate directions.

- H(+) + L-glutamine zwitterion + ADP + phosphate <=> NH4(+) + ATP + L-glutamate in the intracellular. L-Glutamate:ammonia ligase (ADP-forming) (EC 6.3.1.2), encoded by R0052_03675.
- H(+) + NADH(2-) + 2-oxoglutarate + L-glutamine zwitterion <=> NAD(+) + 2 L-glutamate in the intracellular. L-glutamate:NAD+ oxidoreductase (transaminating) (EC 1.4.1.14), encoded by R0052_00890.
- H(+) + 2-oxoglutarate + L-glutamine zwitterion + NADPH <=> NADP(+) + 2 L-glutamate in the intracellular. L-Glutamate:NADP+ oxidoreductase (transaminating) (EC 1.4.1.13), encoded by R0052_00890.
- 3 H(+) + carbamoyl phosphate(2-) + 2 ADP + phosphate <=> CO(2) + NH4(+) + H2O + 2 ATP in the intracellular. Carbon-dioxide:ammonia ligase (ADP-forming,carbamate-phosphorylating) (EC 6.3.4.16), encoded by R0052_04925.
- ATP + carbamate <=> carbamoyl phosphate(2-) + ADP in the intracellular. ATP:carbamate phosphotransferase (EC 2.7.2.2, 6.3.4.16), encoded by R0052_04925.

Genes: R0052_03675, R0052_04925, R0052_00890

Subsystem: Nitrogen metabolism